BH (cumbof/muODE): pyrimidine deoxyribonucleotides de novo biosynthesis I
Organism: an organism or community that the file does not name
32 reactions and 9 genes.

- H2O + ATP → Phosphate + H+ + ADP in the cytosol. ATP phosphohydrolase (protein-secreting) (EC 7.1.2.2), encoded by CP136423_1_254 or CP136423_1_318 or CP136423_1_1830 or CP136423_1_212 or CP136423_1_424.
- H2O + NAD → 2 H+ + AMP + Nicotinamide ribonucleotide in the cytosol. NAD+ phosphohydrolase (EC 3.6.1.23, 3.6.1.9), encoded by CP136423_1_1066.
- ATP + 2'-Deoxy-5-hydroxymethylcytidine-5'-diphosphate ⇌ ADP + 2'-Deoxy-5-hydroxymethylcytidine-5'-triphosphate in the cytosol. ATP:2'-deoxy-5-hydroxymethylcytidine-5'-diphosphate phosphotransferase (EC 2.7.4.6), encoded by CP136423_1_2560.
- ATP + UDP ⇌ ADP + UTP in the cytosol. ATP:UDP phosphotransferase (EC 2.7.4.6), encoded by CP136423_1_2560.
- H2O + UTP → PPi + 2 H+ + UMP in the cytosol. Uridine triphosphate pyrophosphohydrolase (EC 3.6.1.23, 3.6.1.9), encoded by CP136423_1_1066.
- H2O + FAD → 2 H+ + AMP + FMN in the cytosol. FAD nucleotidohydrolase (EC 3.6.1.23, 3.6.1.9), encoded by CP136423_1_1066.
- 5-10-Methylenetetrahydrofolate + dUMP + FMNH2 ⇌ H+ + FMN + Tetrahydrofolate + dTMP in the cytosol. TMDSf (EC 2.1.1.45), encoded by CP136423_1_1255.
- H2O + UDP-glucose → 2 H+ + UMP + Glucose-1-phosphate in the cytosol. UDP-glucose glucophosphohydrolase (EC 3.6.1.23, 3.6.1.9), encoded by CP136423_1_1066.
- ATP + GDP ⇌ ADP + GTP in the cytosol. ATP:GDP phosphotransferase (EC 2.7.4.6), encoded by CP136423_1_2560.
- ATP + NDP ⇌ ADP + NTP in the cytosol. ATP:nucleoside-diphosphate phosphotransferase (EC 2.7.4.6), encoded by CP136423_1_2560.
- H2O + GTP → PPi + 2 H+ + GMP in the cytosol. GTP diphosphohydrolase (diphosphate-forming) (EC 3.6.1.23, 3.6.1.9), encoded by CP136423_1_1066.
- H2O + 3-phosphoadenylylsulfate → 2 H+ + Adenosine 3-5-bisphosphate + Sulfate in the cytosol. 3'-phosphoadenylyl-sulfate sulfohydrolase (EC 3.6.1.23, 3.6.1.9), encoded by CP136423_1_1066.
- ATP + CDP ⇌ ADP + CTP in the cytosol. ATP:CDP phosphotransferase (EC 2.7.4.6), encoded by CP136423_1_2560.
- ATP + IDP ⇌ ADP + ITP in the cytosol. ATP:IDP phosphotransferase (EC 2.7.4.6), encoded by CP136423_1_2560.
- H2O + ITP → PPi + 2 H+ + IMP in the cytosol. Inosine 5'-triphosphate pyrophosphohydrolase (EC 3.6.1.23, 3.6.1.9), encoded by CP136423_1_1066.
- ATP + dADP ⇌ ADP + dATP in the cytosol. ATP:dADP phosphotransferase (EC 2.7.4.6), encoded by CP136423_1_2560.
- ATP + dTDP ⇌ ADP + TTP in the cytosol. ATP:dTDP phosphotransferase (EC 2.7.4.6), encoded by CP136423_1_2560.
- ATP + dCDP ⇌ ADP + dCTP in the cytosol. ATP:dCDP phosphotransferase (EC 2.7.4.6), encoded by CP136423_1_2560.
- ATP + dUDP ⇌ ADP + dUTP in the cytosol. ATP:dUDP phosphotransferase (EC 2.7.4.6), encoded by CP136423_1_2560.
- H2O + dUTP → PPi + 2 H+ + dUMP in the cytosol. dUTP nucleotidohydrolase (EC 3.6.1.23, 3.6.1.9), encoded by CP136423_1_1066.
- 5-10-Methylenetetrahydrofolate + dUMP → Dihydrofolate + dTMP in the cytosol. 5,10-Methylenetetrahydrofolate:dUMP C-methyltransferase (EC 2.1.1.45), encoded by CP136423_1_1255.
- H2O + XTP → PPi + 2 H+ + XMP in the cytosol. XTP pyrophosphohydrolase (EC 3.6.1.23, 3.6.1.9), encoded by CP136423_1_1066.
- H2O + Deamido-NAD → 2 H+ + AMP + Nicotinate ribonucleotide in the cytosol. Deamino-NAD+ nucleotidohydrolase (EC 3.6.1.23, 3.6.1.9), encoded by CP136423_1_1066.
- H2O + Dephospho-CoA → 2 H+ + AMP + Phosphopantetheine in the cytosol. Dephospho-CoA nucleotidohydrolase (EC 3.6.1.23, 3.6.1.9), encoded by CP136423_1_1066.
- ATP + dIDP ⇌ ADP + dITP in the cytosol. ATP:dIDP phosphotransferase (EC 2.7.4.6), encoded by CP136423_1_2560.
- H2O + dITP → PPi + 2 H+ + dIMP in the cytosol. 2'-Deoxyinosine-5'-triphosphate pyrophosphohydrolase (EC 3.6.1.23, 3.6.1.9), encoded by CP136423_1_1066.
- H2O + Dinucleotide → 2 Mononucleotide in the cytosol. Dinucleotide nucleotidohydrolase (EC 3.6.1.23, 3.6.1.9), encoded by CP136423_1_1066.
- ATP + Deoxynucleoside phosphate ⇌ ADP + Deoxynucleoside diphosphate in the cytosol. ATP:deoxynucleoside-phosphate phosphotransferase (EC 2.7.4.25, 2.7.4.14, 2.7.4.13), encoded by CP136423_1_1701.
- H2O + 6-Thioinosine-5'-triphosphate → PPi + H+ + 6-Thioinosine 5'-monophosphate in the cytosol. inosine triphosphate pyrophosphatase (EC 3.6.1.23, 3.6.1.9), encoded by CP136423_1_1066.
- H2O + dGTP → PPi + 2 H+ + dGMP in the cytosol. 2'-Deoxyguanosine 5'-triphosphate diphosphohydrolase (EC 3.6.1.23, 3.6.1.9), encoded by CP136423_1_1066.
- H+ + ATP + dGMP ⇌ ADP + dGDP in the cytosol. ATP:(d)GMP phosphotransferase (EC 2.7.4.8), no gene assigned.
- ATP + dGDP ⇌ ADP + dGTP in the cytosol. ATP:dGDP phosphotransferase (EC 2.7.4.6), encoded by CP136423_1_2560.